bin7.mdl (vicru93/Community-scale-metabolic-modelling-in-AD): Glycerophospholipid metabolism
Organism: an organism or community that the file does not name
73 reactions and 15 genes.
The model file names no subsystems; reactions are grouped by the subsystem or pathway that their identifiers have in BiGG, VMH, KEGG or MetaCyc, so a group may be only a fragment of its pathway.

reaction | equation | compartment | EC | gene rule | PMID
Lysophospholipase L1 (2-acylglycerophosphoethanolamine, n-C16:1) (periplasm) | H2O + 1-Acyl-sn-glycero-3-phosphoethanolamine hexadec-9-enoyl <-> H+ + Glycerophosphoethanolamine + hexadecenoate | cytosol | 3.1.1.5 | bin7.fa_assembly.RAST.CDS.260 and bin7.fa_assembly.RAST.CDS.894 and bin7.fa_assembly.RAST.CDS.260_mRNA | -
Lysophospholipase L2 (2-acylglycerophosphoethanolamine, n-C12:0) | H2O + 2-Acyl-sn-glycero-3-phosphoethanolamine dodecanoyl <-> H+ + Glycerophosphoethanolamine + ddca | cytosol | 3.1.1.5 | bin7.fa_assembly.RAST.CDS.260 and bin7.fa_assembly.RAST.CDS.894 and bin7.fa_assembly.RAST.CDS.260_mRNA | -
Lysophospholipase L1 (2-acylglycerophosphoethanolamine, n-C18:1) (periplasm) | H2O + L-2-Lysophosphatidylethanolamine <-> H+ + Glycerophosphoethanolamine + octadecenoate | cytosol | 3.1.1.5 | bin7.fa_assembly.RAST.CDS.260 and bin7.fa_assembly.RAST.CDS.894 and bin7.fa_assembly.RAST.CDS.260_mRNA | -
Lysophospholipase L2 (2-acylglycerophosphoethanolamine, n-C16:0) | H2O + 2-Acyl-sn-glycero-3-phosphoethanolamine (n-C16:0) <-> H+ + Palmitate + Glycerophosphoethanolamine | cytosol | 3.1.1.5 | bin7.fa_assembly.RAST.CDS.260 and bin7.fa_assembly.RAST.CDS.894 and bin7.fa_assembly.RAST.CDS.260_mRNA | -
Lysophospholipase L1 (2-acylglycerophosphotidate, n-C16:0) (periplasm) | H2O + 1-hexadecanoyl-sn-glycerol 3-phosphate <-> 2 H+ + Glycerol-3-phosphate + Palmitate | cytosol | 3.1.1.5 | bin7.fa_assembly.RAST.CDS.260 and bin7.fa_assembly.RAST.CDS.894 and bin7.fa_assembly.RAST.CDS.260_mRNA | -
Lysophospholipase L2 (2-acylglycerophosphotidate, n-C12:0) | H2O + 2-dodecanoyl-sn-glycerol 3-phosphate <-> 2 H+ + Glycerol-3-phosphate + ddca | cytosol | 3.1.1.5 | bin7.fa_assembly.RAST.CDS.260 and bin7.fa_assembly.RAST.CDS.894 and bin7.fa_assembly.RAST.CDS.260_mRNA | -
Lysophospholipase L1 (2-acylglycerophosphotidate, n-C12:0) (periplasm) | H2O + 1-dodecanoyl-sn-glycerol 3-phosphate <-> H+ + Glycerol-3-phosphate + ddca | cytosol | 3.1.1.5 | bin7.fa_assembly.RAST.CDS.260 and bin7.fa_assembly.RAST.CDS.894 and bin7.fa_assembly.RAST.CDS.260_mRNA | -
Lysophospholipase L2 (2-acylglycerophosphotidate, n-C18:1) | H2O + 2-octadec-11-enoyl-sn-glycerol 3-phosphate <-> 2 H+ + Glycerol-3-phosphate + octadecenoate | cytosol | 3.1.1.5 | bin7.fa_assembly.RAST.CDS.260 and bin7.fa_assembly.RAST.CDS.894 and bin7.fa_assembly.RAST.CDS.260_mRNA | -
Lysophospholipase L1 (2-acylglycerophosphotidate, n-C18:1) (periplasm) | H2O + 1-octadec-11-enoyl-sn-glycerol 3-phosphate <-> 2 H+ + Glycerol-3-phosphate + octadecenoate | cytosol | 3.1.1.5 | bin7.fa_assembly.RAST.CDS.260 and bin7.fa_assembly.RAST.CDS.894 and bin7.fa_assembly.RAST.CDS.260_mRNA | -
glycerol-3-phosphate acyltransferase (C18:0) | H+ + Glycerol-3-phosphate + Octadecanoyl-ACP -> ACP + 1-octadecanoyl-sn-glycerol 3-phosphate | cytosol | 2.3.1.15 | bin7.fa_assembly.RAST.CDS.922_mRNA and bin7.fa_assembly.RAST.CDS.922 | -
Lysophospholipase L1 (2-acylglycerophosphotidate, n-C18:0) (periplasm) | H2O + 1-octadecanoyl-sn-glycerol 3-phosphate <-> H+ + Glycerol-3-phosphate + ocdca | cytosol | 3.1.1.5 | bin7.fa_assembly.RAST.CDS.260 and bin7.fa_assembly.RAST.CDS.894 and bin7.fa_assembly.RAST.CDS.260_mRNA | -
Phosphatidylglycerol synthase (n-C16:0) | Glycerol-3-phosphate + CDP-1,2-dihexadecanoylglycerol <-> CMP + Phosphatidylglycerophosphate dihexadecanoyl | cytosol | 2.7.8.5 | bin7.fa_assembly.RAST.CDS.1409 and bin7.fa_assembly.RAST.CDS.1409_mRNA | -
Phosphatidylglycerol synthase (n-C18:1) | Glycerol-3-phosphate + CDP-1,2-dioctadec-11-enoylglycerol <-> CMP + Phosphatidylglycerophosphate dioctadec-11-enoyl | cytosol | 2.7.8.5 | bin7.fa_assembly.RAST.CDS.1409 and bin7.fa_assembly.RAST.CDS.1409_mRNA | -
Lysophospholipase L2 (2-acylglycerophosphotidate, n-C18:0) | H2O + 2-octadecanoyl-sn-glycerol 3-phosphate <-> 2 H+ + Glycerol-3-phosphate + ocdca | cytosol | 3.1.1.5 | bin7.fa_assembly.RAST.CDS.260 and bin7.fa_assembly.RAST.CDS.894 and bin7.fa_assembly.RAST.CDS.260_mRNA | -
Lysophospholipase L2 (2-acylglycerophosphotidate, n-C16:1) | H2O + 2-hexadec-9-enoyl-sn-glycerol 3-phosphate <-> 2 H+ + Glycerol-3-phosphate + hexadecenoate | cytosol | 3.1.1.5 | bin7.fa_assembly.RAST.CDS.260 and bin7.fa_assembly.RAST.CDS.894 and bin7.fa_assembly.RAST.CDS.260_mRNA | -
glycerol-3-phosphate acyltransferase (C12:0) | Glycerol-3-phosphate + Dodecanoyl-ACP -> ACP + 1-dodecanoyl-sn-glycerol 3-phosphate | cytosol | 2.3.1.15 | bin7.fa_assembly.RAST.CDS.922_mRNA and bin7.fa_assembly.RAST.CDS.1778_mRNA and bin7.fa_assembly.RAST.CDS.922 and bin7.fa_assembly.RAST.CDS.515 and bin7.fa_assembly.RAST.CDS.1778 and bin7.fa_assembly.RAST.CDS.515_mRNA | -
Phosphatidylglycerol synthase (n-C18:0) | Glycerol-3-phosphate + CDP-1,2-dioctadecanoylglycerol <-> CMP + Phosphatidylglycerophosphate dioctadecanoyl | cytosol | 2.7.8.5 | bin7.fa_assembly.RAST.CDS.1409 and bin7.fa_assembly.RAST.CDS.1409_mRNA | -
phosphatidylglycerol phosphate phosphatase (n-C18:0) | H2O + Phosphatidylglycerophosphate dioctadecanoyl -> Phosphate + H+ + Phosphatidylglycerol dioctadecanoyl | cytosol | 3.1.3.27 | - | -
Lysophospholipase L2 (2-acylglycerophosphotidate, n-C16:0) | H2O + 2-hexadecanoyl-sn-glycerol 3-phosphate <-> 2 H+ + Glycerol-3-phosphate + Palmitate | cytosol | 3.1.1.5 | bin7.fa_assembly.RAST.CDS.260 and bin7.fa_assembly.RAST.CDS.894 and bin7.fa_assembly.RAST.CDS.260_mRNA | -
glycerol-3-phosphate acyltransferase (C14:0) | Glycerol-3-phosphate + Myristoyl-ACP -> ACP + 1-tetradecanoyl-sn-glycerol 3-phosphate | cytosol | 2.3.1.15 | bin7.fa_assembly.RAST.CDS.922_mRNA and bin7.fa_assembly.RAST.CDS.922 | -
Lysophospholipase L1 (2-acylglycerophosphotidate, n-C14:0) (periplasm) | H2O + 1-tetradecanoyl-sn-glycerol 3-phosphate <-> H+ + Glycerol-3-phosphate + Myristic acid | cytosol | 3.1.1.5 | bin7.fa_assembly.RAST.CDS.260 and bin7.fa_assembly.RAST.CDS.894 and bin7.fa_assembly.RAST.CDS.260_mRNA | -
glycerol-3-phosphate acyltransferase (C18:1) | 2 H+ + Glycerol-3-phosphate + Octadecenoyl-ACP -> ACP + 1-octadec-11-enoyl-sn-glycerol 3-phosphate | cytosol | 2.3.1.15 | bin7.fa_assembly.RAST.CDS.922_mRNA and bin7.fa_assembly.RAST.CDS.922 | -
Phosphatidylglycerol synthase (n-C14:1) | Glycerol-3-phosphate + CDP-1,2-ditetradec-7-enoylglycerol <-> CMP + Phosphatidylglycerophosphate ditetradec-7-enoyl | cytosol | 2.7.8.5 | bin7.fa_assembly.RAST.CDS.1409 and bin7.fa_assembly.RAST.CDS.1409_mRNA | -
Lysophospholipase L2 (2-acylglycerophosphotidate, n-C14:0) | H2O + 2-tetradecanoyl-sn-glycerol 3-phosphate <-> 2 H+ + Glycerol-3-phosphate + Myristic acid | cytosol | 3.1.1.5 | bin7.fa_assembly.RAST.CDS.260 and bin7.fa_assembly.RAST.CDS.894 and bin7.fa_assembly.RAST.CDS.260_mRNA | -
Glycerophosphodiester phosphodiesterase (Glycerophosphoserine) | H2O + Glycerophosphoserine <-> L-Serine + H+ + Glycerol-3-phosphate | cytosol | 3.1.4.46 | bin7.fa_assembly.RAST.CDS.719 and bin7.fa_assembly.RAST.CDS.719_mRNA | -
Phosphatidylserine syntase (n-C18:0) | L-Serine + CDP-1,2-dioctadecanoylglycerol -> CMP + 2 H+ + phosphatidylserine dioctadecanoyl | cytosol | 2.7.8.8 | - | -
Phosphatidylserine decarboxylase (n-C18:0) | phosphatidylserine dioctadecanoyl + 2 H+ -> CO2 + phosphatidylethanolamine dioctadecanoyl | cytosol | 4.1.1.65 | - | -
glycerol-3-phosphate acyltransferase (C14:1) | 2 H+ + Glycerol-3-phosphate + Tetradecenoyl-ACP -> ACP + 1-tetradec-7-enoyl-sn-glycerol 3-phosphate | cytosol | 2.3.1.15 | bin7.fa_assembly.RAST.CDS.922_mRNA and bin7.fa_assembly.RAST.CDS.1778_mRNA and bin7.fa_assembly.RAST.CDS.922 and bin7.fa_assembly.RAST.CDS.515 and bin7.fa_assembly.RAST.CDS.1778 and bin7.fa_assembly.RAST.CDS.515_mRNA | -
Lysophospholipase L1 (2-acylglycerophosphotidate, n-C14:1) (periplasm) | H2O + 1-tetradec-7-enoyl-sn-glycerol 3-phosphate -> 2 H+ + Glycerol-3-phosphate + tetradecenoate | cytosol | 3.1.1.5 | bin7.fa_assembly.RAST.CDS.260 and bin7.fa_assembly.RAST.CDS.894 and bin7.fa_assembly.RAST.CDS.260_mRNA | -
Phosphatidylglycerol synthase (n-C14:0) | Glycerol-3-phosphate + CDP-1,2-ditetradecanoylglycerol <-> CMP + Phosphatidylglycerophosphate ditetradecanoyl | cytosol | 2.7.8.5 | bin7.fa_assembly.RAST.CDS.1409 and bin7.fa_assembly.RAST.CDS.1409_mRNA | -
glycerol-3-phosphate acyltransferase (C16:1) | 2 H+ + Glycerol-3-phosphate + Hexadecenoyl-ACP -> ACP + 1-hexadec-9-enoyl-sn-glycerol 3-phosphate | cytosol | 2.3.1.15 | bin7.fa_assembly.RAST.CDS.922_mRNA and bin7.fa_assembly.RAST.CDS.922 | -
Lysophospholipase L1 (2-acylglycerophosphotidate, n-C16:1) (periplasm) | H2O + 1-hexadec-9-enoyl-sn-glycerol 3-phosphate <-> 2 H+ + Glycerol-3-phosphate + hexadecenoate | cytosol | 3.1.1.5 | bin7.fa_assembly.RAST.CDS.260 and bin7.fa_assembly.RAST.CDS.894 and bin7.fa_assembly.RAST.CDS.260_mRNA | -
glycerol-3-phosphate acyltransferase (C16:0) | 2 H+ + Glycerol-3-phosphate + Palmitoyl-ACP -> ACP + 1-hexadecanoyl-sn-glycerol 3-phosphate | cytosol | 2.3.1.15 | (bin7.fa_assembly.RAST.CDS.922_mRNA and bin7.fa_assembly.RAST.CDS.922) or (bin7.fa_assembly.RAST.CDS.515 and bin7.fa_assembly.RAST.CDS.1778_mRNA and bin7.fa_assembly.RAST.CDS.1778 and bin7.fa_assembly.RAST.CDS.515_mRNA) | -
Phosphatidylglycerol synthase (n-C12:0) | Glycerol-3-phosphate + CDP-1,2-didodecanoylglycerol <-> CMP + Phosphatidylglycerophosphate didodecanoyl | cytosol | 2.7.8.5 | bin7.fa_assembly.RAST.CDS.1409 and bin7.fa_assembly.RAST.CDS.1409_mRNA | -
Phosphatidylglycerol synthase (n-C16:1) | Glycerol-3-phosphate + CDP-1,2-dihexadec-9-enoylglycerol <-> CMP + Phosphatidylglycerophosphate dihexadec-9-enoyl | cytosol | 2.7.8.5 | bin7.fa_assembly.RAST.CDS.1409 and bin7.fa_assembly.RAST.CDS.1409_mRNA | -
CDPglycerol phosphoglycerohydrolase | CMP + 2 H+ + Glycerol-3-phosphate -> H2O + CDPglycerol | cytosol | 3.6.1.16 | - | -
Lysophospholipase L1 (2-acylglycerophosphoglycerol, n-C16:1) (periplasm) | H2O + 1-Acyl-sn-glycero-3-phosphoglycerol hexadec-9-enoyl <-> H+ + Glycerophosphoglycerol + hexadecenoate | cytosol | 3.1.1.5 | bin7.fa_assembly.RAST.CDS.260 and bin7.fa_assembly.RAST.CDS.894 and bin7.fa_assembly.RAST.CDS.260_mRNA | -
Glycerophosphodiester phosphodiesterase (Glycerophosphoglycerol) | H2O + Glycerophosphoglycerol -> H+ + Glycerol-3-phosphate + Glycerol | cytosol | 3.1.4.46 | bin7.fa_assembly.RAST.CDS.719 and bin7.fa_assembly.RAST.CDS.719_mRNA | -
Lysophospholipase L2 (2-acylglycerophosphoglycerol, n-C12:0) | H2O + 2-Acyl-sn-glycero-3-phosphoglycerol dodecanoyl <-> H+ + ddca + Glycerophosphoglycerol | cytosol | 3.1.1.5 | bin7.fa_assembly.RAST.CDS.260 and bin7.fa_assembly.RAST.CDS.894 and bin7.fa_assembly.RAST.CDS.260_mRNA | -
Lysophospholipase L1 (2-acylglycerophosphoethanolamine, n-C12:0) (periplasm) | H2O + 1-Acyl-sn-glycero-3-phosphoethanolamine dodecanoyl <-> H+ + Glycerophosphoethanolamine + ddca | cytosol | 3.1.1.5 | bin7.fa_assembly.RAST.CDS.260 and bin7.fa_assembly.RAST.CDS.894 and bin7.fa_assembly.RAST.CDS.260_mRNA | -
Lysophospholipase L2 (2-acylglycerophosphoethanolamine, n-C18:1) | H2O + 2-Acyl-sn-glycero-3-phosphoethanolamine octadec-11-enoyl <-> H+ + Glycerophosphoethanolamine + octadecenoate | cytosol | 3.1.1.5 | bin7.fa_assembly.RAST.CDS.260 and bin7.fa_assembly.RAST.CDS.894 and bin7.fa_assembly.RAST.CDS.260_mRNA | -
Lysophospholipase L2 (2-acylglycerophosphoethanolamine, n-C14:0) | H2O + 2-Acyl-sn-glycero-3-phosphoethanolamine tetradecanoyl <-> H+ + Glycerophosphoethanolamine + Myristic acid | cytosol | 3.1.1.5 | bin7.fa_assembly.RAST.CDS.260 and bin7.fa_assembly.RAST.CDS.894 and bin7.fa_assembly.RAST.CDS.260_mRNA | -
Lysophospholipase L2 (2-acylglycerophosphoethanolamine, n-C18:0) | H2O + 2-Acyl-sn-glycero-3-phosphoethanolamine (n-C18:0) <-> H+ + Glycerophosphoethanolamine + ocdca | cytosol | 3.1.1.5 | bin7.fa_assembly.RAST.CDS.260 and bin7.fa_assembly.RAST.CDS.894 and bin7.fa_assembly.RAST.CDS.260_mRNA | -
Lysophospholipase L1 (2-acylglycerophosphoethanolamine, n-C14:0) (periplasm) | H2O + 1-Acyl-sn-glycero-3-phosphoethanolamine tetradecanoyl <-> H+ + Glycerophosphoethanolamine + Myristic acid | cytosol | 3.1.1.5 | bin7.fa_assembly.RAST.CDS.260 and bin7.fa_assembly.RAST.CDS.894 and bin7.fa_assembly.RAST.CDS.260_mRNA | -
sn-Glycero-3-phosphoethanolamine glycerophosphohydrolase | H2O + Glycerophosphoethanolamine -> H+ + Glycerol-3-phosphate + Aminoethanol | cytosol | 3.1.4.2, 3.1.4.46 | bin7.fa_assembly.RAST.CDS.719 and bin7.fa_assembly.RAST.CDS.719_mRNA | -
Lysophospholipase L1 (2-acylglycerophosphoethanolamine, n-C16:0) (periplasm) | H2O + 1-Acyl-sn-glycero-3-phosphoethanolamine hexadecanoyl <-> H+ + Palmitate + Glycerophosphoethanolamine | cytosol | 3.1.1.5 | bin7.fa_assembly.RAST.CDS.260 and bin7.fa_assembly.RAST.CDS.894 and bin7.fa_assembly.RAST.CDS.260_mRNA | -
Lysophospholipase L1 (2-acylglycerophosphoglycerol, n-C16:0) (periplasm) | H2O + 1-Acyl-sn-glycero-3-phosphoglycerol hexadecanoyl <-> H+ + Palmitate + Glycerophosphoglycerol | cytosol | 3.1.1.5 | bin7.fa_assembly.RAST.CDS.260 and bin7.fa_assembly.RAST.CDS.894 and bin7.fa_assembly.RAST.CDS.260_mRNA | -
Lysophospholipase L2 (2-acylglycerophosphoglycerol, n-C16:0) | H2O + 2-Acyl-sn-glycero-3-phosphoglycerol hexadecanoyl <-> H+ + Palmitate + Glycerophosphoglycerol | cytosol | 3.1.1.5 | bin7.fa_assembly.RAST.CDS.260 and bin7.fa_assembly.RAST.CDS.894 and bin7.fa_assembly.RAST.CDS.260_mRNA | -
Lysophospholipase L1 (2-acylglycerophosphoglycerol, n-C18:0) (periplasm) | H2O + 1-Acyl-sn-glycero-3-phosphoglycerol octadecanoyl <-> H+ + ocdca + Glycerophosphoglycerol | cytosol | 3.1.1.5 | bin7.fa_assembly.RAST.CDS.260 and bin7.fa_assembly.RAST.CDS.894 and bin7.fa_assembly.RAST.CDS.260_mRNA | -
Lysophospholipase L2 (2-acylglycerophosphoglycerol, n-C18:0) | H2O + 2-Acyl-sn-glycero-3-phosphoglycerol octadecanoyl <-> H+ + ocdca + Glycerophosphoglycerol | cytosol | 3.1.1.5 | bin7.fa_assembly.RAST.CDS.260 and bin7.fa_assembly.RAST.CDS.894 and bin7.fa_assembly.RAST.CDS.260_mRNA | -
Lysophospholipase L1 (2-acylglycerophosphoglycerol, n-C14:1) (periplasm) | H2O + 1-Acyl-sn-glycero-3-phosphoglycerol tetradec-7-enoyl <-> H+ + Glycerophosphoglycerol + tetradecenoate | cytosol | 3.1.1.5 | bin7.fa_assembly.RAST.CDS.260 and bin7.fa_assembly.RAST.CDS.894 and bin7.fa_assembly.RAST.CDS.260_mRNA | -
Lysophospholipase L2 (2-acylglycerophosphoglycerol, n-C14:0) | H2O + 2-Acyl-sn-glycero-3-phosphoglycerol tetradecanoyl <-> H+ + Glycerophosphoglycerol + Myristic acid | cytosol | 3.1.1.5 | bin7.fa_assembly.RAST.CDS.260 and bin7.fa_assembly.RAST.CDS.894 and bin7.fa_assembly.RAST.CDS.260_mRNA | -
Lysophospholipase L2 (2-acylglycerophosphoglycerol, n-C18:1) | H2O + 2-Acyl-sn-glycero-3-phosphoglycerol octadec-11-enoyl <-> H+ + Glycerophosphoglycerol + octadecenoate | cytosol | 3.1.1.5 | bin7.fa_assembly.RAST.CDS.260 and bin7.fa_assembly.RAST.CDS.894 and bin7.fa_assembly.RAST.CDS.260_mRNA | -
Lysophospholipase L1 (2-acylglycerophosphoglycerol, n-C12:0) (periplasm) | H2O + 1-Acyl-sn-glycero-3-phosphoglycerol dodecanoyl <-> H+ + ddca + Glycerophosphoglycerol | cytosol | 3.1.1.5 | bin7.fa_assembly.RAST.CDS.260 and bin7.fa_assembly.RAST.CDS.894 and bin7.fa_assembly.RAST.CDS.260_mRNA | -
Lysophospholipase L1 (2-acylglycerophosphoglycerol, n-C14:0) (periplasm) | H2O + 1-Acyl-sn-glycero-3-phosphoglycerol tetradecanoyl <-> H+ + Glycerophosphoglycerol + Myristic acid | cytosol | 3.1.1.5 | bin7.fa_assembly.RAST.CDS.260 and bin7.fa_assembly.RAST.CDS.894 and bin7.fa_assembly.RAST.CDS.260_mRNA | -
Lysophospholipase L1 (2-acylglycerophosphoglycerol, n-C18:1) (periplasm) | H2O + 1-Acyl-sn-glycero-3-phosphoglycerol octadec-11-enoyl <-> H+ + Glycerophosphoglycerol + octadecenoate | cytosol | 3.1.1.5 | bin7.fa_assembly.RAST.CDS.260 and bin7.fa_assembly.RAST.CDS.894 and bin7.fa_assembly.RAST.CDS.260_mRNA | -
Lysophospholipase L2 (2-acylglycerophosphoglycerol, n-C16:1) | H2O + 2-Acyl-sn-glycero-3-phosphoglycerol hexadec-9-enoyl <-> H+ + Glycerophosphoglycerol + hexadecenoate | cytosol | 3.1.1.5 | bin7.fa_assembly.RAST.CDS.260 and bin7.fa_assembly.RAST.CDS.894 and bin7.fa_assembly.RAST.CDS.260_mRNA | -
Lysophospholipase L2 (2-acylglycerophosphoethanolamine, n-C16:1) | H2O + 2-Acyl-sn-glycero-3-phosphoethanolamine hexadec-9-enoyl <-> H+ + Glycerophosphoethanolamine + hexadecenoate | cytosol | 3.1.1.5 | bin7.fa_assembly.RAST.CDS.260 and bin7.fa_assembly.RAST.CDS.894 and bin7.fa_assembly.RAST.CDS.260_mRNA | -
Lysophospholipase L1 (2-acylglycerophosphoethanolamine, n-C14:1) (periplasm) | H2O + 1-Acyl-sn-glycero-3-phosphoethanolamine tetradec-7-enoyl <-> H+ + Glycerophosphoethanolamine + tetradecenoate | cytosol | 3.1.1.5 | bin7.fa_assembly.RAST.CDS.260 and bin7.fa_assembly.RAST.CDS.894 and bin7.fa_assembly.RAST.CDS.260_mRNA | -
1-octadecanoyl-sn-glycerol 3-phosphate O-acyltransferase (n-C18:0) | 2 H+ + Octadecanoyl-ACP + 1-octadecanoyl-sn-glycerol 3-phosphate -> ACP + 1,2-dioctadecanoyl-sn-glycerol 3-phosphate | cytosol | 2.3.1.51 | - | -
CDP-diacylglycerol synthetase (n-C18:0) | CTP + 1,2-dioctadecanoyl-sn-glycerol 3-phosphate -> PPi + H+ + CDP-1,2-dioctadecanoylglycerol | cytosol | 2.7.7.41 | bin7.fa_assembly.RAST.CDS.880 and bin7.fa_assembly.RAST.CDS.880_mRNA | -
Phosphatidate phosphatase (n-C18:0) | H2O + 1,2-dioctadecanoyl-sn-glycerol 3-phosphate -> Phosphate + H+ + 1,2-Diacyl-sn-glycerol dioctadecanoyl | cytosol | 3.1.3.4 | - | -
CDP-diacylglycerol synthetase (n-C14:1) | CTP + 1,2-ditetradec-7-enoyl-sn-glycerol 3-phosphate -> PPi + H+ + CDP-1,2-ditetradec-7-enoylglycerol | cytosol | 2.7.7.41 | bin7.fa_assembly.RAST.CDS.880 and bin7.fa_assembly.RAST.CDS.880_mRNA | -
sn-Glycero-3-phosphocholine glycerophosphohydrolase | H2O + Glycerophosphocholine -> H+ + Glycerol-3-phosphate + Choline | cytosol | 3.1.4.2, 3.1.4.46 | bin7.fa_assembly.RAST.CDS.719 and bin7.fa_assembly.RAST.CDS.719_mRNA | -
CDP-diacylglycerol synthetase (n-C12:0) | CTP + 1,2-didodecanoyl-sn-glycerol 3-phosphate -> PPi + H+ + CDP-1,2-didodecanoylglycerol | cytosol | 2.7.7.41 | bin7.fa_assembly.RAST.CDS.880 and bin7.fa_assembly.RAST.CDS.880_mRNA | -
CDP-diacylglycerol synthetase (n-C16:1) | CTP + 1,2-dihexadec-9-enoyl-sn-glycerol 3-phosphate -> PPi + H+ + CDP-1,2-dihexadec-9-enoylglycerol | cytosol | 2.7.7.41 | bin7.fa_assembly.RAST.CDS.880 and bin7.fa_assembly.RAST.CDS.880_mRNA | -
Lysophospholipase L2 (2-acylglycerophosphoglycerol, n-C14:1) | H2O + 2-Acyl-sn-glycero-3-phosphoglycerol tetradec-7-enoyl -> H+ + Glycerophosphoglycerol + tetradecenoate | cytosol | 3.1.1.5 | bin7.fa_assembly.RAST.CDS.260 and bin7.fa_assembly.RAST.CDS.894 and bin7.fa_assembly.RAST.CDS.260_mRNA | -
Lysophospholipase L2 (2-acylglycerophosphoethanolamine, n-C14:1) | H2O + 2-Acyl-sn-glycero-3-phosphoethanolamine tetradec-7-enoyl -> H+ + Glycerophosphoethanolamine + tetradecenoate | cytosol | 3.1.1.5 | bin7.fa_assembly.RAST.CDS.260 and bin7.fa_assembly.RAST.CDS.894 and bin7.fa_assembly.RAST.CDS.260_mRNA | -
CDP-diacylglycerol synthetase (n-C18:1) | CTP + 1,2-dioctadec-11-enoyl-sn-glycerol 3-phosphate -> PPi + H+ + CDP-1,2-dioctadec-11-enoylglycerol | cytosol | 2.7.7.41 | bin7.fa_assembly.RAST.CDS.880 and bin7.fa_assembly.RAST.CDS.880_mRNA | -
CDP-diacylglycerol synthetase (n-C16:0) | CTP + 1,2-dihexadecanoyl-sn-glycerol 3-phosphate -> PPi + H+ + CDP-1,2-dihexadecanoylglycerol | cytosol | 2.7.7.41 | bin7.fa_assembly.RAST.CDS.880 and bin7.fa_assembly.RAST.CDS.880_mRNA | -
Lysophospholipase L1 (2-acylglycerophosphoethanolamine, n-C18:0) (periplasm) | H2O + H+ + L-2-Lysophosphatidylethanolamine -> Glycerophosphoethanolamine + ocdca | cytosol | 3.1.1.5 | bin7.fa_assembly.RAST.CDS.260 and bin7.fa_assembly.RAST.CDS.894 and bin7.fa_assembly.RAST.CDS.260_mRNA | -
Lysophospholipase L2 (2-acylglycerophosphotidate, n-C14:1) | H2O + 2-tetradec-7-enoyl-sn-glycerol 3-phosphate -> 2 H+ + Glycerol-3-phosphate + tetradecenoate | cytosol | 3.1.1.5 | bin7.fa_assembly.RAST.CDS.260 and bin7.fa_assembly.RAST.CDS.894 and bin7.fa_assembly.RAST.CDS.260_mRNA | -
CDP-diacylglycerol synthetase (n-C14:0) | CTP + 1,2-ditetradecanoyl-sn-glycerol 3-phosphate -> PPi + H+ + CDP-1,2-ditetradecanoylglycerol | cytosol | 2.7.7.41 | bin7.fa_assembly.RAST.CDS.880 and bin7.fa_assembly.RAST.CDS.880_mRNA | -

Genes: bin7.fa_assembly.RAST.CDS.260, bin7.fa_assembly.RAST.CDS.894, bin7.fa_assembly.RAST.CDS.260_mRNA, bin7.fa_assembly.RAST.CDS.880, bin7.fa_assembly.RAST.CDS.880_mRNA, bin7.fa_assembly.RAST.CDS.719, bin7.fa_assembly.RAST.CDS.719_mRNA, bin7.fa_assembly.RAST.CDS.922_mRNA, bin7.fa_assembly.RAST.CDS.922, bin7.fa_assembly.RAST.CDS.1409, bin7.fa_assembly.RAST.CDS.1409_mRNA, bin7.fa_assembly.RAST.CDS.1778_mRNA, bin7.fa_assembly.RAST.CDS.515, bin7.fa_assembly.RAST.CDS.1778, bin7.fa_assembly.RAST.CDS.515_mRNA